EMBL GEMs Lactobacillus gastricus DSM 16045: Murein Biosynthesis
Organism: Lactobacillus gastricus DSM 16045
3 reactions and 4 genes.
The model file names no subsystems; reactions are grouped by the subsystem or pathway that their identifiers have in BiGG, VMH, KEGG or MetaCyc, so a group may be only a fragment of its pathway.

reaction | equation | compartment | EC | gene rule | PMID
Murein D,D-carboxypeptidase (murein5p3p) (periplasm) | H2O + Two linked disacharide pentapeptide and tripeptide murein units (uncrosslinked, middle of chain) → D-Alanine + Two linked disacharide tetrapeptide and tripeptide murein units (uncrosslinked, middle of chain) | periplasm | 3.4.16.4 | WP_056937412.1 | -
Murein polymerizing transglycosylase | 2 Undecaprenyl-diphospho-N-acetylmuramoyl-(N-acetylglucosamine)-L-ala-D-glu-meso-2,6-diaminopimeloyl-D-ala-D-ala [cytosol] → 2 H+ [cytosol] + 2 Undecaprenyl diphosphate [cytosol] + Two linked disacharide pentapeptide murein units (uncrosslinked, middle of chain) [periplasm] | several | - | WP_056937019.1 or WP_056937202.1 or WP_056937225.1 | -
Murein crosslinking transpeptidase 1B:(A2pm->A2pm) (periplasm) | Two linked disacharide pentapeptide murein units (uncrosslinked, middle of chain) → D-Alanyl-D-alanine + Two disacharide linked murein units, pentapeptide corsslinked tripeptide (A2pm->A2pm) (middle of chain) | periplasm | - | WP_056937225.1 | -

Genes: WP_056937225.1, WP_056937412.1, WP_056937019.1, WP_056937202.1